Cardiolipin Biosynthesis CL(a-13:0/a-21:0/i-12:0/a-25:0) (SMP0044724, PW045628)

Organism: Homo sapiens
Category: Disease

Reactions:
1. NADH + Dihydroxyacetone phosphate + Hydrogen Ion => NAD + Glycerol 3-phosphate; catalyst: Glycerol-3-phosphate dehydrogenase [NAD(+)], cytoplasmic (GPD1)
2. Anteisotridecanoyl-CoA + Glycerol 3-phosphate => Coenzyme A + LPA(a-13:0/0:0); catalyst: Glycerol-3-phosphate acyltransferase 1, mitochondrial (GPAM)
3. Anteisoheneicosanoyl-CoA + LPA(a-13:0/0:0) => Coenzyme A + PA(a-13:0/a-21:0); catalyst: 1-acyl-sn-glycerol-3-phosphate acyltransferase epsilon (AGPAT5)
4. Cytidine triphosphate + PA(a-13:0/a-21:0) => CDP-DG(a-13:0/a-21:0) + Pyrophosphate; catalyst: Phosphatidate cytidylyltransferase 2 (CDS2); EC 2.7.7.41
5. CDP-DG(a-13:0/a-21:0) + Glycerol 3-phosphate => Cytidine monophosphate + PGP(a-13:0/a-21:0); catalyst: CDP-diacylglycerol--glycerol-3-phosphate 3-phosphatidyltransferase, mitochondrial (PGS1); EC 2.7.8.5
6. PGP(a-13:0/a-21:0) + Water => PG(a-13:0/a-21:0) + Phosphate; catalyst: Phosphatidylglycerophosphatase and protein-tyrosine phosphatase 1 (PTPMT1)
7. PG(a-13:0/a-21:0) + CDP-DG(i-12:0/a-25:0) => Cytidine monophosphate + CL(a-13:0/a-21:0/i-12:0/a-25:0); catalyst: Cardiolipin synthase (CRLS1)

Linked pathways:
Glycolysis via Dihydroxyacetone phosphate

Proteins:
Phosphatidate cytidylyltransferase 2 (CDS2, O95674); Cardiolipin synthase (CRLS1, Q9UJA2); CDP-diacylglycerol--glycerol-3-phosphate 3-phosphatidyltransferase, mitochondrial (PGS1, Q32NB8); Glycerol-3-phosphate acyltransferase 1, mitochondrial (GPAM, Q9HCL2); Glycerol-3-phosphate dehydrogenase [NAD(+)], cytoplasmic (GPD1, P21695); Phosphatidylglycerophosphatase and protein-tyrosine phosphatase 1 (PTPMT1, Q8WUK0); 1-acyl-sn-glycerol-3-phosphate acyltransferase epsilon (AGPAT5, Q9NUQ2)

Metabolites:
Anteisoheneicosanoyl-CoA; Anteisotridecanoyl-CoA; CDP-DG(a-13:0/a-21:0); CDP-DG(i-12:0/a-25:0); CL(a-13:0/a-21:0/i-12:0/a-25:0); Coenzyme A; Cytidine monophosphate; Cytidine triphosphate; Dihydroxyacetone phosphate; Glycerol 3-phosphate; Hydrogen Ion; LPA(a-13:0/0:0); NAD; NADH; PA(a-13:0/a-21:0); PG(a-13:0/a-21:0); PGP(a-13:0/a-21:0); Phosphate; Pyrophosphate; Water

Summary:
Cardiolipin (CL) is an important component of the inner mitochondrial membrane where it constitutes about 20% of the total lipid composition. It is essential for the optimal function of numerous enzymes that are involved in mitochondrial energy metabolism. (Wikipedia) Cardiolipin biosynthesis occurs mainly in the mitochondria, but there also exists an alternative synthesis route for CDP-diacylglycerol that takes place in the endoplasmic reticulum. This second route may supplement this pathway. All membrane-localized enzymes are coloured dark green in the image. First, dihydroxyacetone phosphate (or glycerone phosphate) from glycolysis is used by the cytosolic enzyme glycerol-3-phosphate dehydrogenase [NAD(+)] to synthesize sn-glycerol 3-phosphate. Second, the mitochondrial outer membrane enzyme glycerol-3-phosphate acyltransferase esterifies an acyl-group to the sn-1 position of sn-glycerol 3-phosphate to form 1-acyl-sn-glycerol 3-phosphate (lysophosphatidic acid or LPA). Third, the enzyme 1-acyl-sn-glycerol-3-phosphate acyltransferase converts LPA into phosphatidic acid (PA or 1,2-diacyl-sn-glycerol 3-phosphate) by esterifying an acyl-group to the sn-2 position of the glycerol backbone. PA is then transferred to the inner mitochondrial membrane to continue cardiolipin synthesis. Fourth, magnesium-dependent phosphatidate cytidylyltransferase catalyzes the conversion of PA into CDP-diacylglycerol. Fifth, CDP-diacylglycerol--glycerol-3-phosphate 3-phosphatidyltransferase synthesizes phosphatidylglycerophosphate (PGP). Sixth, phosphatidylglycerophosphatase and protein-tyrosine phosphatase dephosphorylates PGP to form phosphatidylglycerol (PG). Last, cardiolipin synthase catalyzes the synthesis of cardiolipin by transferring a phosphatidyl group from a second CDP-diacylglycerol to PG. It requires a divalent metal cation cofactor. Newly synthesized cardiolipins undergo remodeling, a process carried out by the enzyme tafazzin. A mutated tafazzin gene disrupts this post-synthetic remodeling and causes Barth syndrome (BTHS), an X-linked human disease (PMID: 16973164). BTHS patients seem to lack acyl specificity and consequently, many potential cardiolipin species can exist (PMID: 16226238).

References:
PMID 16678169, PMID 21173190, PMID 22409430, PMID 18238778, PMID 16460752, PMID 24549054, PMID 7772607, PMID 14702039, PMID 17974005